NM10 (wtscott31/megasphaera-mjr8396c-gem): adenosine ribonucleotides de novo biosynthesis
Organism: an organism or community that the file does not name
5 reactions and 3 genes.

reaction | equation | compartment | EC | gene rule | PMID
rxn00097_c0: ATP:AMP phosphotransferase | H+ + ATP + AMP <=> 2 ADP | cytosol | 2.7.4.3 | APHY01000081_1_18 | -
rxn00838_c0: IMP:L-aspartate ligase (GDP-forming) | L-Aspartate + GTP + IMP => 2 H+ + Phosphate + GDP + Adenylosuccinate | cytosol | 6.3.4.4 | APHY01000016_1_48 | -
rxn00800_c0: N6-(1,2-dicarboxyethyl)AMP AMP-lyase (fumarate-forming) | Adenylosuccinate <=> AMP + Fumarate | cytosol | 4.3.2.2 | APHY01000006_1_9 | -
rxn03136_c0: 1-(5'-Phosphoribosyl)-5-amino-4-(N-succinocarboxamide)-imidazole AMP-lyase | SAICAR <=> H+ + Fumarate + AICAR | cytosol | 4.3.2.2 | APHY01000006_1_9 | -
rxn01127_c0: ATP:dAMP phosphotransferase | H+ + ATP + dAMP <=> ADP + dADP | cytosol | 2.7.4.3 | APHY01000081_1_18 | -